Lysine degradation in Desulfosporosinus acidiphilus (strain DSM 22704 / JCM 16185 / SJ4)
Subsystem of Path2Models BMID000000142684, a genome-scale metabolic model of Desulfosporosinus acidiphilus (strain DSM 22704 / JCM 16185 / SJ4). It holds 4 reactions and 19 genes.
The model assigns no subsystems; reactions are grouped by the KEGG pathway of their KEGG reaction, so a group may be only a fragment of its pathway. Arrows are two-way because the pipeline did not curate directions.

1. (S)-3-Hydroxybutanoyl-CoA:NAD+ oxidoreductase, EC 1.1.1.157, 1.1.1.211, 1.1.1.35
   H(+) + NADH(2-) + acetoacetyl-CoA(4-) ⇌ (S)-3-hydroxybutanoyl-CoA(4-) + NAD(+)  (intracellular)
   Genes: Desaci_2228 or Desaci_0698 or Desaci_0700 or Desaci_1075 or Desaci_2340 or Desaci_2928 or Desaci_3614

2. (S)-3-Hydroxybutanoyl-CoA hydro-lyase, EC 4.2.1.-, 4.2.1.116, 4.2.1.17, 4.2.1.55
   H2O + crotonoyl-CoA(4-) ⇌ (S)-3-hydroxybutanoyl-CoA(4-)  (intracellular)
   Genes: Desaci_0696 or Desaci_2927 or Desaci_3613

3. Acetyl-CoA:acetyl-CoA C-acetyltransferase, EC 2.3.1.16, 2.3.1.9
   CoA + acetoacetyl-CoA(4-) ⇌ 2 acetyl-CoA(4-)  (intracellular)
   Genes: Desaci_0427 or Desaci_0699 or Desaci_0702 or Desaci_2605 or Desaci_2717 or Desaci_2721 or Desaci_2925 or Desaci_3612

4. L-2-aminoadipate:2-oxoglutarate aminotransferase, EC 2.6.1.39
   2-oxoglutarate + L-2-aminoadipate ⇌ 2-oxoadipate(2-) + L-glutamate  (intracellular)
   Genes: Desaci_2416